Cardiolipin Biosynthesis CL(a-15:0/18:0/18:0/21:0) (SMP0320085)

Organism: Mus musculus
Category: Metabolite Pathway / Metabolic

Summary
Cardiolipin (CL) is an important component of the inner mitochondrial membrane where it constitutes about 20% of the total lipid composition. It is essential for the optimal function of numerous enzymes that are involved in mitochondrial energy metabolism (Wikipedia). Cardiolipin biosynthesis occurs mainly in the mitochondria, but there also exists an alternative synthesis route for CDP-diacylglycerol that takes place in the endoplasmic reticulum. This second route may supplement this pathway. All membrane-localized enzymes are coloured dark green in the image. First, dihydroxyacetone phosphate (or glycerone phosphate) from glycolysis is used by the cytosolic enzyme glycerol-3-phosphate dehydrogenase [NAD(+)] to synthesize sn-glycerol 3-phosphate. Second, the mitochondrial outer membrane enzyme glycerol-3-phosphate acyltransferase esterifies an acyl-group to the sn-1 position of sn-glycerol 3-phosphate to form 1-acyl-sn-glycerol 3-phosphate (lysophosphatidic acid or LPA). Third, the enzyme 1-acyl-sn-glycerol-3-phosphate acyltransferase converts LPA into phosphatidic acid (PA or 1,2-diacyl-sn-glycerol 3-phosphate) by esterifying an acyl-group to the sn-2 position of the glycerol backbone. PA is then transferred to the inner mitochondrial membrane to continue cardiolipin synthesis. Fourth, magnesium-dependent phosphatidate cytidylyltransferase catalyzes the conversion of PA into CDP-diacylglycerol. Fifth, CDP-diacylglycerol--glycerol-3-phosphate 3-phosphatidyltransferase synthesizes phosphatidylglycerophosphate (PGP). Sixth, phosphatidylglycerophosphatase and protein-tyrosine phosphatase dephosphorylates PGP to form phosphatidylglycerol (PG). Last, cardiolipin synthase catalyzes the synthesis of cardiolipin by transferring a phosphatidyl group from a second CDP-diacylglycerol to PG. It requires a divalent metal cation cofactor.

Reactions among these elements
1. Dihydroxyacetone phosphate + NADH => Glycerol 3-phosphate + NAD; catalyst: Glycerol-3-phosphate dehydrogenase [NAD(+)], cytoplasmic (Gpd1)

Proteins
Glycerol-3-phosphate dehydrogenase [NAD(+)], cytoplasmic (Gpd1, P13707); Glycerol-3-phosphate dehydrogenase [NAD(+)], cytoplasmic (Gpd1, Q5DTS5); 1-Acyl-sn-glycerol-3-phosphate acyltransferase epsilon (Agpat5, Q9D1E8); 1-acyl-sn-glycerol-3-phosphate acyltransferase epsilon (Agpat5, Q8CGN6); Phosphatidate cytidylyltransferase 2 (Cds2, Q99L43); Phosphatidate cytidylyltransferase 2 (Cds2, Q6NSU1); CDP-diacylglycerol--glycerol-3-phosphate 3-phosphatidyltransferase, mitochondrial (Pgs1, Q8BHF7); CDP-diacylglycerol--glycerol-3-phosphate 3-phosphatidyltransferase, mitochondrial (Pgs1, Q8R4R7); Phosphatidylglycerophosphatase and protein-tyrosine phosphatase 1 (Ptpmt1, Q66GT5); Phosphatidylglycerophosphatase and protein-tyrosine phosphatase 1 (Ptpmt1, Q9D622); Glycerol-3-phosphate acyltransferase; Cardiolipin synthase

Genes in the diagram
Gpam, Crls1

Metabolites
Anteisopentadecanoyl-CoA; Coenzyme A; Cytidine monophosphate; Cytidine triphosphate; Dihydroxyacetone phosphate; Glycerol 3-phosphate; Hydrogen Ion; NAD; NADH; PG(16:0/16:0); Phosphate; Pyrophosphate; Stearoyl-CoA; Water

References
PMID 3027100, PMID 3755721, PMID 3015943, PMID 1721057, PMID 16682971, PMID 16141072